A KEGG organism pathway
Organism: Rickettsia rickettsii Sheila Smith (Prokaryotes > Bacteria > Alphaproteobacteria > Rickettsia)
Derived from the reference map by orthology, which does not show that the pathway is active here.

## Reaction sequence 1 (genes listed for only part of it)
1. Tetrahydrofolate <=> 5,10-Methylenetetrahydrofolate. 5,10-Methylenetetrahydrofolate + Glycine + H2O <=> Tetrahydrofolate + L-Serine (R00945, EC 2.1.2.1). Catalysed by glycine hydroxymethyltransferase: glyA (A1G_06305).
2. 5,10-Methylenetetrahydrofolate <=> 5,10-Methenyltetrahydrofolate. 5,10-Methylenetetrahydrofolate + NADP+ <=> 5,10-Methenyltetrahydrofolate + NADPH (R01220, EC 1.5.1.5). Catalysed by methylenetetrahydrofolate dehydrogenase (NADP+) / methenyltetrahydrofolate cyclohydrolase: A1G_03600.
3. 5,10-Methenyltetrahydrofolate <=> 10-Formyltetrahydrofolate. 5,10-Methenyltetrahydrofolate + H2O <=> 10-Formyltetrahydrofolate + H+ (R01655, EC 3.5.4.9). Catalysed by methylenetetrahydrofolate dehydrogenase (NADP+) / methenyltetrahydrofolate cyclohydrolase: A1G_03600.
4. 10-Formyltetrahydrofolate <=> Tetrahydrofolate. Reaction R00943. No gene is listed for this step.

## Further reactions
Dihydrofolate <=> Tetrahydrofolate. Tetrahydrofolate + NAD+ <=> Dihydrofolate + NADH + H+ (R00936, EC 1.5.1.3). Catalysed by dihydrofolate reductase: A1G_00215.
Dihydrofolate <=> Tetrahydrofolate. Tetrahydrofolate + NADP+ <=> Dihydrofolate + NADPH + H+ (R00939, EC 1.5.1.3). Catalysed by dihydrofolate reductase: A1G_00215.
5,10-Methylenetetrahydrofolate <=> Tetrahydrofolate. 5,10-Methylenetetrahydrofolate + dUMP + NADPH + H+ <=> Tetrahydrofolate + dTMP + NADP+ (R06613, EC 2.1.1.148). Catalysed by thymidylate synthase (FAD): thyX (A1G_02310).
Folinic acid => 5,10-Methenyltetrahydrofolate. ATP + Folinic acid + H+ <=> ADP + Orthophosphate + 5,10-Methenyltetrahydrofolate (R02301, EC 6.3.3.2). Catalysed by 5-formyltetrahydrofolate cyclo-ligase: A1G_04335.
10-Formyltetrahydrofolate => Tetrahydrofolate. L-Methionyl-tRNA + 10-Formyltetrahydrofolate <=> Tetrahydrofolate + N-Formylmethionyl-tRNA (R03940, EC 2.1.2.9). Catalysed by methionyl-tRNA formyltransferase: fmt (A1G_01600).
Folate => Tetrahydrofolate. Tetrahydrofolate + 2 NAD+ <=> Folate + 2 NADH + 2 H+ (R00937, EC 1.5.1.3). Catalysed by dihydrofolate reductase: A1G_00215.
Folate => Tetrahydrofolate. Tetrahydrofolate + 2 NADP+ <=> Folate + 2 NADPH + 2 H+ (R00940, EC 1.5.1.3). Catalysed by dihydrofolate reductase: A1G_00215.
Folate <=> Dihydrofolate. Dihydrofolate + NAD+ <=> Folate + NADH + H+ (R02235, EC 1.5.1.3). Catalysed by dihydrofolate reductase: A1G_00215.
Folate <=> Dihydrofolate. Dihydrofolate + NADP+ <=> Folate + NADPH + H+ (R02236, EC 1.5.1.3). Catalysed by dihydrofolate reductase: A1G_00215.

The pathway described above: One carbon pool by folate - Rickettsia rickettsii Sheila Smith
KEGG pathway rri00670
Class: Metabolism > Metabolism of cofactors and vitamins
